Cardiolipin Biosynthesis CL(15:0/a-15:0/i-24:0/25:0) (SMP0300638)

Organism: Mus musculus
Category: Metabolite Pathway / Metabolic

Reactions among these elements:
1. Dihydroxyacetone phosphate + NADH => Glycerol 3-phosphate + NAD; enzyme: Glycerol-3-phosphate dehydrogenase [NAD(+)], cytoplasmic (Gpd1)
2. CDP-DG(15:0/15:0) + Glycerol 3-phosphate => PGP(15:0/15:0) + Cytidine monophosphate; enzyme: CDP-diacylglycerol--glycerol-3-phosphate 3-phosphatidyltransferase, mitochondrial

Proteins:
Glycerol-3-phosphate dehydrogenase [NAD(+)], cytoplasmic (Gpd1, P13707); Glycerol-3-phosphate dehydrogenase [NAD(+)], cytoplasmic (Gpd1, Q5DTS5); 1-Acyl-sn-glycerol-3-phosphate acyltransferase epsilon (Agpat5, Q9D1E8); 1-acyl-sn-glycerol-3-phosphate acyltransferase epsilon (Agpat5, Q8CGN6); Phosphatidate cytidylyltransferase 2 (Cds2, Q99L43); Phosphatidate cytidylyltransferase 2 (Cds2, Q6NSU1); CDP-diacylglycerol--glycerol-3-phosphate 3-phosphatidyltransferase, mitochondrial (Pgs1, Q8BHF7); CDP-diacylglycerol--glycerol-3-phosphate 3-phosphatidyltransferase, mitochondrial (Pgs1, Q8R4R7); Phosphatidylglycerophosphatase and protein-tyrosine phosphatase 1 (Ptpmt1, Q66GT5); Phosphatidylglycerophosphatase and protein-tyrosine phosphatase 1 (Ptpmt1, Q9D622); Glycerol-3-phosphate acyltransferase; Cardiolipin synthase

Genes in the diagram:
Gpam, Crls1

Metabolites:
CDP-DG(15:0/15:0); Coenzyme A; Cytidine monophosphate; Cytidine triphosphate; Dihydroxyacetone phosphate; Glycerol 3-phosphate; Hydrogen Ion; LysoPA(15:0/0:0); NAD; NADH; Oleoyl-CoA; PA(15:0/15:0); PG(16:0/16:0); PGP(15:0/15:0); Phosphate; Pyrophosphate; Tetradecanoyl-CoA ; Water

Summary:
Cardiolipin (CL) is an important component of the inner mitochondrial membrane where it constitutes about 20% of the total lipid composition. It is essential for the optimal function of numerous enzymes that are involved in mitochondrial energy metabolism (Wikipedia). Cardiolipin biosynthesis occurs mainly in the mitochondria, but there also exists an alternative synthesis route for CDP-diacylglycerol that takes place in the endoplasmic reticulum. This second route may supplement this pathway. All membrane-localized enzymes are coloured dark green in the image. First, dihydroxyacetone phosphate (or glycerone phosphate) from glycolysis is used by the cytosolic enzyme glycerol-3-phosphate dehydrogenase [NAD(+)] to synthesize sn-glycerol 3-phosphate. Second, the mitochondrial outer membrane enzyme glycerol-3-phosphate acyltransferase esterifies an acyl-group to the sn-1 position of sn-glycerol 3-phosphate to form 1-acyl-sn-glycerol 3-phosphate (lysophosphatidic acid or LPA). Third, the enzyme 1-acyl-sn-glycerol-3-phosphate acyltransferase converts LPA into phosphatidic acid (PA or 1,2-diacyl-sn-glycerol 3-phosphate) by esterifying an acyl-group to the sn-2 position of the glycerol backbone. PA is then transferred to the inner mitochondrial membrane to continue cardiolipin synthesis. Fourth, magnesium-dependent phosphatidate cytidylyltransferase catalyzes the conversion of PA into CDP-diacylglycerol. Fifth, CDP-diacylglycerol--glycerol-3-phosphate 3-phosphatidyltransferase synthesizes phosphatidylglycerophosphate (PGP). Sixth, phosphatidylglycerophosphatase and protein-tyrosine phosphatase dephosphorylates PGP to form phosphatidylglycerol (PG). Last, cardiolipin synthase catalyzes the synthesis of cardiolipin by transferring a phosphatidyl group from a second CDP-diacylglycerol to PG. It requires a divalent metal cation cofactor.

References:
PMID 3027100, PMID 3755721, PMID 3015943, PMID 1721057, PMID 16682971, PMID 16141072